One subsystem of AGORA 1.03 Parabacteroides sp. D13, a genome-scale metabolic model of Parabacteroides sp. D13: 14 reactions and 14 genes.

reaction | equation | compartment | EC | gene rule | PMID
ATP phosphoribosyltransferase | ATP + 5-Phospho-alpha-D-ribose 1-diphosphate → Diphosphate + 1-(5-Phosphoribosyl)-ATP | cytosol | 2.4.2.17 | 563193.3.peg.1616 | -
phosphoribosyl-ATP pyrophosphatase | H2O + 1-(5-Phosphoribosyl)-ATP → H+ + Diphosphate + 1-(5-Phosphoribosyl)-AMP | cytosol | 3.6.1.31 | 563193.3.peg.3147 | -
phosphoribosyl-AMP cyclohydrolase | H2O + 1-(5-Phosphoribosyl)-AMP → 1-(5-Phosphoribosyl)-5-[(5-phosphoribosylamino)methylideneamino]imidazole-4-carboxamide | cytosol | 3.5.4.19 | 563193.3.peg.3147 | -
1-(5-phosphoribosyl)-5-[(5-phosphoribosylamino)methylideneamino)imidazole-4-carboxamide isomerase | 1-(5-Phosphoribosyl)-5-[(5-phosphoribosylamino)methylideneamino]imidazole-4-carboxamide ⇌ 5-[(5-phospho-1-deoxyribulos-1-ylamino)methylideneamino]-1-(5-phosphoribosyl)imidazole-4-carboxamide | cytosol | 5.3.1.16 | 563193.3.peg.3149 | -
Imidazole-glycerol-3-phosphate synthase | L-glutamine + 5-[(5-phospho-1-deoxyribulos-1-ylamino)methylideneamino]-1-(5-phosphoribosyl)imidazole-4-carboxamide → 5-Amino-1-(5-Phospho-D-ribosyl)imidazole-4-carboxamide + D-erythro-1-(Imidazol-4-yl)glycerol 3-phosphate + L-glutamate(1-) + H+ | cytosol | 2.4.2.-, 4.1.3.-, 4.3.2. | 563193.3.peg.2143 or 563193.3.peg.3150 or 563193.3.peg.3376 or 563193.3.peg.3377 | -
imidazoleglycerol-phosphate dehydratase | D-erythro-1-(Imidazol-4-yl)glycerol 3-phosphate → H2O + 3-(Imidazol-4-yl)-2-oxopropyl phosphate | cytosol | 4.2.1.19 | 563193.3.peg.1619 | -
Histidinol-phosphate aminotransferase (EC 2.6.1.9) | 2-Oxoglutarate + L-Histidinol phosphate ⇌ L-glutamate(1-) + 3-(Imidazol-4-yl)-2-oxopropyl phosphate | cytosol | 2.6.1.9 | 563193.3.peg.1618 | -
histidinol-phosphatase | H2O + L-Histidinol phosphate → L-Histidinol + phosphate | cytosol | 3.1.3.15 | 563193.3.peg.1619 or 563193.3.peg.1963 | -
histidinol dehydrogenase | H2O + L-Histidinol + 2 NAD+ → 3 H+ + L-histidine + 2 NADH | cytosol | 1.1.1.23 | 563193.3.peg.1617 | -
Histidase | L-histidine → Ammonium + Urocanate | cytosol | - | 563193.3.peg.496 | -
Urocanase | H2O + Urocanate → 4-Imidazolone-5-propanoate | cytosol | 4.2.1.49 | 563193.3.peg.492 | -
Imidazolonepropionase | 4-Imidazolone-5-propanoate + H2O → N-Formimidoyl-L-glutamate + H+ | cytosol | 3.5.2, 3.5.2.7 | 563193.3.peg.494 | -
L-histidinol:NAD+ oxidoreductase | L-Histidinol + NAD+ ⇌ H+ + L-Histidinal + NADH | cytosol | - | 563193.3.peg.1617 | -
L-histidinal:NAD+ oxidoreductase | H2O + L-Histidinal + NAD+ → 2 H+ + L-histidine + NADH | cytosol | - | 563193.3.peg.1617 | -

Genes: 563193.3.peg.1616, 563193.3.peg.496, 563193.3.peg.1617, 563193.3.peg.1619, 563193.3.peg.1963, 563193.3.peg.1618, 563193.3.peg.2143, 563193.3.peg.3150, 563193.3.peg.3376, 563193.3.peg.3377, 563193.3.peg.494, 563193.3.peg.3147, 563193.3.peg.3149, 563193.3.peg.492

Subsystem: Histidine metabolism